One subsystem of AGORA2 Escherichia coli P0301867 2, a genome-scale metabolic model of Escherichia coli P0301867 2, version 2.01: 1143 reactions (part 5 of 6).

- Menaquinone 8 [extracellular space] <-> Menaquinone 8 [periplasm]. Menaquinone 8 diffusion extracellular to periplasm, no gene assigned.
- Mn2+ [extracellular space] <-> Mn2+ [periplasm]. Mn2+ diffusion extracellular to periplasm, no gene assigned.
- H+ [periplasm] + Mn2+ [periplasm] -> H+ [cytosol] + Mn2+ [cytosol]. manganese transport in via proton symport, periplasmatic, no gene assigned.
- D-Mannitol [extracellular space] <-> D-Mannitol [periplasm]. D-Mannitol diffusion extracellular to periplasm, no gene assigned.
- D-Mannitol [periplasm] + Phosphoenolpyruvate [cytosol] -> D-Mannitol 1-phosphate [cytosol] + Pyruvate [cytosol]. mannitol transport via PEP:Pyr PTS, periplasmatic, no gene assigned.
- 3-(n-Morpholino)Propanesulfonic Acid [extracellular space] <-> 3-(n-Morpholino)Propanesulfonic Acid [periplasm]. 3-(n-Morpholino)Propanesulfonic Acid diffusion extracellular to periplasm, no gene assigned.
- ATP [cytosol] + H2O [cytosol] + 3-(n-Morpholino)Propanesulfonic Acid [periplasm] -> ADP [cytosol] + H+ [cytosol] + 3-(n-Morpholino)Propanesulfonic Acid [cytosol] + phosphate [cytosol]. MOPS transport via ABC system, periplasmatic, no gene assigned.
- Menaquinone 7 [cytosol] -> Menaquinone 7 [periplasm]. Menaquinone 7 secretion, periplasmatic, no gene assigned.
- Menaquinone 7 [extracellular space] <-> Menaquinone 7 [periplasm]. Menaquinone 7 diffusion extracellular to periplasm, no gene assigned.
- Morphine 3-Glucuronide [extracellular space] <-> Morphine 3-Glucuronide [periplasm]. Morphine 3-Glucuronide diffusion extracellular to periplasm, no gene assigned.
- H+ [periplasm] + Morphine 3-Glucuronide [periplasm] -> H+ [cytosol] + Morphine 3-Glucuronide [cytosol]. Glucuronate transport in via proton symport Morphine 3-Glucuronide, periplasmatic, no gene assigned.
- Morphine 6-Glucuronide [extracellular space] <-> Morphine 6-Glucuronide [periplasm]. Morphine 6-Glucuronide diffusion extracellular to periplasm, no gene assigned.
- H+ [periplasm] + Morphine 6-Glucuronide [periplasm] -> H+ [cytosol] + Morphine 6-Glucuronide [cytosol]. Glucuronate transport in via proton symport Morphine 6-Glucuronide, periplasmatic, no gene assigned.
- Morphine [cytosol] -> Morphine [periplasm]. beta-glucuronidase reaction product export Morphine, periplasmatic, no gene assigned.
- Morphine [extracellular space] <-> Morphine [periplasm]. Morphine diffusion extracellular to periplasm, no gene assigned.
- methanesulfonate [extracellular space] <-> methanesulfonate [periplasm]. methanesulfonate diffusion extracellular to periplasm, no gene assigned.
- ATP [cytosol] + H2O [cytosol] + methanesulfonate [periplasm] -> ADP [cytosol] + H+ [cytosol] + methanesulfonate [cytosol] + phosphate [cytosol]. methanesulfonate transport via ABC system (periplasm), periplasmatic, no gene assigned.
- 5-Methyltetrahydrofolate [cytosol] -> 5-Methyltetrahydrofolate [periplasm]. Transport of Thf, Extracellular , periplasmatic, no gene assigned.
- Metronidazole Beta-D-Glucuronide [extracellular space] <-> Metronidazole Beta-D-Glucuronide [periplasm]. Metronidazole Beta-D-Glucuronide diffusion extracellular to periplasm, no gene assigned.
- H+ [periplasm] + Metronidazole Beta-D-Glucuronide [periplasm] -> H+ [cytosol] + Metronidazole Beta-D-Glucuronide [cytosol]. Glucuronate transport in via proton symport Metronidazole Beta-D-Glucuronide, periplasmatic, no gene assigned.
- Metronidazole [cytosol] -> Metronidazole [periplasm]. beta-glucuronidase reaction product export Metronidazole, periplasmatic, no gene assigned.
- Metronidazole [extracellular space] <-> Metronidazole [periplasm]. Metronidazole diffusion extracellular to periplasm, no gene assigned.
- Sodium [extracellular space] <-> Sodium [periplasm]. Sodium diffusion extracellular to periplasm, no gene assigned.
- H+ [cytosol] + Nicotinate [cytosol] <-> H+ [periplasm] + Nicotinate [periplasm]. Nicotinic acid transport by proton symport reversible, periplasmatic, no gene assigned.
- Nicotinate [extracellular space] <-> Nicotinate [periplasm]. Nicotinate diffusion extracellular to periplasm, no gene assigned.
- H+ [periplasm] + Sodium [cytosol] <-> H+ [cytosol] + Sodium [periplasm]. Sodium Proton Antiporter (H:Na Is 1:1), periplasmatic, no gene assigned.
- H+ [cytosol] + Nicotinamide [cytosol] <-> H+ [periplasm] + Nicotinamide [periplasm]. Nicotinamide transport by proton symport reversible, periplasmatic, no gene assigned.
- Nicotinamide [extracellular space] <-> Nicotinamide [periplasm]. Nicotinamide diffusion extracellular to periplasm, no gene assigned.
- Nitrosochloramphenicol [extracellular space] <-> Nitrosochloramphenicol [periplasm]. Nitrosochloramphenicol diffusion extracellular to periplasm, no gene assigned.
- Ammonium [periplasm] <-> Ammonium [cytosol]. Transport of Ammonium ion, periplasmatic, no gene assigned.
- Ammonium [extracellular space] <-> Ammonium [periplasm]. Ammonium diffusion extracellular to periplasm, no gene assigned.
- NMN [extracellular space] <-> NMN [periplasm]. NMN diffusion extracellular to periplasm, no gene assigned.
- NMN [periplasm] -> NMN [cytosol]. NMN permease, periplasmatic, no gene assigned.
- Nitrite [extracellular space] <-> Nitrite [periplasm]. Nitrite diffusion extracellular to periplasm, no gene assigned.
- H+ [periplasm] + Nitrite [periplasm] -> H+ [cytosol] + Nitrite [cytosol]. nitrite transport in via proton symport, irreversible, periplasmatic, no gene assigned.
- Nitrite [cytosol] + Nitrate [periplasm] -> Nitrite [periplasm] + Nitrate [cytosol]. nitrate transport in via nitrite antiport, periplasmatic, no gene assigned.
- Nitrate [extracellular space] <-> Nitrate [periplasm]. Nitrate diffusion extracellular to periplasm, no gene assigned.
- ATP [cytosol] + H2O [cytosol] + Nitrate [periplasm] -> ADP [cytosol] + H+ [cytosol] + Nitrate [cytosol] + phosphate [cytosol]. nitrate transport via ABC system, periplasmatic (EC 3.6.3.26), no gene assigned.
- Nisoldipine (M5) Glucuronide [extracellular space] <-> Nisoldipine (M5) Glucuronide [periplasm]. Nisoldipine (M5) Glucuronide diffusion extracellular to periplasm, no gene assigned.
- H+ [periplasm] + Nisoldipine (M5) Glucuronide [periplasm] -> H+ [cytosol] + Nisoldipine (M5) Glucuronide [cytosol]. Glucuronate transport in via proton symport Nisoldipine (M5) Glucuronide, periplasmatic, no gene assigned.
- Nisoldipine (M5) [cytosol] -> Nisoldipine (M5) [periplasm]. beta-glucuronidase reaction product export Nisoldipine (M5), periplasmatic, no gene assigned.
- Nisoldipine (M5) [extracellular space] <-> Nisoldipine (M5) [periplasm]. Nisoldipine (M5) diffusion extracellular to periplasm, no gene assigned.
- Norverapamil Glucuronide [extracellular space] <-> Norverapamil Glucuronide [periplasm]. Norverapamil Glucuronide diffusion extracellular to periplasm, no gene assigned.
- H+ [periplasm] + Norverapamil Glucuronide [periplasm] -> H+ [cytosol] + Norverapamil Glucuronide [cytosol]. Glucuronate transport in via proton symport Norverapamil Glucuronide, periplasmatic, no gene assigned.
- Norverapamil [extracellular space] <-> Norverapamil [periplasm]. Norverapamil diffusion extracellular to periplasm, no gene assigned.
- Nitrazepam, Benzalin, Neozepam [extracellular space] <-> Nitrazepam, Benzalin, Neozepam [periplasm]. Nitrazepam, Benzalin, Neozepam diffusion extracellular to periplasm, no gene assigned.
- N-Hydroxylated Phenacetin Glucuronide [extracellular space] <-> N-Hydroxylated Phenacetin Glucuronide [periplasm]. N-Hydroxylated Phenacetin Glucuronide diffusion extracellular to periplasm, no gene assigned.
- N-Hydroxylated Phenacetin Glucuronide [periplasm] + H+ [periplasm] -> N-Hydroxylated Phenacetin Glucuronide [cytosol] + H+ [cytosol]. Glucuronate transport in via proton symport N-Hydroxylated Phenacetin Glucuronide, periplasmatic, no gene assigned.
- N-Hydroxylated Phenacetin [cytosol] -> N-Hydroxylated Phenacetin [periplasm]. beta-glucuronidase reaction product export N-Hydroxylated Phenacetin, periplasmatic, no gene assigned.
- N-Hydroxylated Phenacetin [extracellular space] <-> N-Hydroxylated Phenacetin [periplasm]. N-Hydroxylated Phenacetin diffusion extracellular to periplasm, no gene assigned.
- O2 [periplasm] -> O2 [cytosol]. O2 transport in via diffusion, periplasmatic, no gene assigned.
- O2 [extracellular space] <-> O2 [periplasm]. O2 diffusion extracellular to periplasm, no gene assigned.
- octadecanoate (n-C18:0) [extracellular space] <-> octadecanoate (n-C18:0) [periplasm]. octadecanoate (n-C18:0) diffusion extracellular to periplasm, no gene assigned.
- H+ [periplasm] + octadecanoate (n-C18:0) [periplasm] -> H+ [cytosol] + octadecanoate (n-C18:0) [cytosol]. Octadecanoate transport via proton symport, periplasmatic, no gene assigned.
- O-Desmethylepigalantamine Glucuronide [extracellular space] <-> O-Desmethylepigalantamine Glucuronide [periplasm]. O-Desmethylepigalantamine Glucuronide diffusion extracellular to periplasm, no gene assigned.
- H+ [periplasm] + O-Desmethylepigalantamine Glucuronide [periplasm] -> H+ [cytosol] + O-Desmethylepigalantamine Glucuronide [cytosol]. Glucuronate transport in via proton symport O-Desmethylepigalantamine Glucuronide, periplasmatic, no gene assigned.
- O-Desmethylepigalantamine [cytosol] -> O-Desmethylepigalantamine [periplasm]. beta-glucuronidase reaction product export O-Desmethylepigalantamine, periplasmatic, no gene assigned.
- O-Desmethylepigalantamine [extracellular space] <-> O-Desmethylepigalantamine [periplasm]. O-Desmethylepigalantamine diffusion extracellular to periplasm, no gene assigned.
- O-Desmethylgalantamine Glucuronide [extracellular space] <-> O-Desmethylgalantamine Glucuronide [periplasm]. O-Desmethylgalantamine Glucuronide diffusion extracellular to periplasm, no gene assigned.
- H+ [periplasm] + O-Desmethylgalantamine Glucuronide [periplasm] -> H+ [cytosol] + O-Desmethylgalantamine Glucuronide [cytosol]. Glucuronate transport in via proton symport O-Desmethylgalantamine Glucuronide, periplasmatic, no gene assigned.
- O-Desmethylgalantamine [cytosol] -> O-Desmethylgalantamine [periplasm]. beta-glucuronidase reaction product export O-Desmethylgalantamine, periplasmatic, no gene assigned.
- O-Desmethylgalantamine [extracellular space] <-> O-Desmethylgalantamine [periplasm]. O-Desmethylgalantamine diffusion extracellular to periplasm, no gene assigned.
- Etravarine Monohydroxylated Glucuronide (M7) [extracellular space] <-> Etravarine Monohydroxylated Glucuronide (M7) [periplasm]. Etravarine Monohydroxylated Glucuronide (M7) diffusion extracellular to periplasm, no gene assigned.
- H+ [periplasm] + Etravarine Monohydroxylated Glucuronide (M7) [periplasm] -> H+ [cytosol] + Etravarine Monohydroxylated Glucuronide (M7) [cytosol]. Glucuronate transport in via proton symport Etravarine Monohydroxylated Glucuronide (M7), periplasmatic, no gene assigned.
- Etravarine Monohydroxylated (M1, M2, M3) [cytosol] -> Etravarine Monohydroxylated (M1, M2, M3) [periplasm]. beta-glucuronidase reaction product export Etravarine Monohydroxylated (M1  M2  M3), periplasmatic, no gene assigned.
- Etravarine Monohydroxylated (M1, M2, M3) [extracellular space] <-> Etravarine Monohydroxylated (M1, M2, M3) [periplasm]. Etravarine Monohydroxylated (M1, M2, M3) diffusion extracellular to periplasm, no gene assigned.
- Phenobarbital O-Glucuronide [extracellular space] <-> Phenobarbital O-Glucuronide [periplasm]. Phenobarbital O-Glucuronide diffusion extracellular to periplasm, no gene assigned.
- H+ [periplasm] + Phenobarbital O-Glucuronide [periplasm] -> H+ [cytosol] + Phenobarbital O-Glucuronide [cytosol]. Glucuronate transport in via proton symport Phenobarbital O-Glucuronide, periplasmatic, no gene assigned.
- P-Hydroxyphenobarbital [cytosol] -> P-Hydroxyphenobarbital [periplasm]. beta-glucuronidase reaction product export P-Hydroxyphenobarbital, periplasmatic, no gene assigned.
- P-Hydroxyphenobarbital [extracellular space] <-> P-Hydroxyphenobarbital [periplasm]. P-Hydroxyphenobarbital diffusion extracellular to periplasm, no gene assigned.
- phenylacetate [extracellular space] <-> phenylacetate [periplasm]. phenylacetate diffusion extracellular to periplasm, no gene assigned.
- H+ [periplasm] + phenylacetate [periplasm] <-> H+ [cytosol] + phenylacetate [cytosol]. phenylacetate transport in via proton symporter, periplasmatic, no gene assigned.
- Lead [extracellular space] <-> Lead [periplasm]. Lead diffusion extracellular to periplasm, no gene assigned.
- ATP [cytosol] + H2O [cytosol] + Lead [cytosol] -> ADP [cytosol] + H+ [cytosol] + Lead [periplasm] + phosphate [cytosol]. Lead (Pb+2) ABC transporter, periplasmatic, no gene assigned.
- p-Cresol [extracellular space] <-> p-Cresol [periplasm]. p-Cresol diffusion extracellular to periplasm, no gene assigned.
- H+ [periplasm] + p-Cresol [periplasm] <-> H+ [cytosol] + p-Cresol [cytosol]. p-cresol transport via proton symport, periplasmatic, no gene assigned.
- Protoheme [extracellular space] <-> Protoheme [periplasm]. Protoheme diffusion extracellular to periplasm, no gene assigned.
- ATP [cytosol] + H2O [cytosol] + Protoheme [periplasm] -> ADP [cytosol] + H+ [cytosol] + Protoheme [cytosol] + phosphate [cytosol]. Heme transport via ABC system, periplasmatic, no gene assigned.
- L-phenylalanine [extracellular space] <-> L-phenylalanine [periplasm]. L-phenylalanine diffusion extracellular to periplasm, no gene assigned.
- H+ [periplasm] + L-phenylalanine [periplasm] -> H+ [cytosol] + L-phenylalanine [cytosol]. L-phenylalanine transport via proton symport, periplasmatic, no gene assigned.
- L-phenylalanine [periplasm] <-> L-phenylalanine [cytosol]. Transport of L-Phenylalanine  via Diffusion, periplasmatic, no gene assigned.
- 3-(3-Hydroxyphenyl)Propionate Glucuronide [extracellular space] <-> 3-(3-Hydroxyphenyl)Propionate Glucuronide [periplasm]. 3-(3-Hydroxyphenyl)Propionate Glucuronide diffusion extracellular to periplasm, no gene assigned.
- H+ [periplasm] + 3-(3-Hydroxyphenyl)Propionate Glucuronide [periplasm] -> H+ [cytosol] + 3-(3-Hydroxyphenyl)Propionate Glucuronide [cytosol]. Glucuronate transport in via proton symport 3-(3-Hydroxyphenyl)Propionate Glucuronide, periplasmatic, no gene assigned.
- p-hydroxyphenylpropionic acid [cytosol] -> p-hydroxyphenylpropionic acid [periplasm]. beta-glucuronidase reaction product export 3-(3-hydroxyphenyl)propionate, periplasmatic, no gene assigned.
- p-hydroxyphenylpropionic acid [extracellular space] <-> p-hydroxyphenylpropionic acid [periplasm]. p-hydroxyphenylpropionic acid diffusion extracellular to periplasm, no gene assigned.
- Phenacetin Glucuronide [extracellular space] <-> Phenacetin Glucuronide [periplasm]. Phenacetin Glucuronide diffusion extracellular to periplasm, no gene assigned.
- H+ [periplasm] + Phenacetin Glucuronide [periplasm] -> H+ [cytosol] + Phenacetin Glucuronide [cytosol]. Glucuronate transport in via proton symport Phenacetin Glucuronide, periplasmatic, no gene assigned.
- Pimelate [extracellular space] <-> Pimelate [periplasm]. Pimelate diffusion extracellular to periplasm, no gene assigned.
- Pimelate [periplasm] <-> Pimelate [cytosol]. pimelate transport via diffusion, reversible, periplasmatic, no gene assigned.
- ATP [cytosol] + H2O [cytosol] + phosphate [periplasm] -> ADP [cytosol] + H+ [cytosol] + 2 phosphate [cytosol]. phosphate transport via ABC system, periplasmatic, no gene assigned.
- H+ [periplasm] + phosphate [periplasm] -> H+ [cytosol] + phosphate [cytosol]. PIt6b irreversible, periplasmatic, no gene assigned.
- 3 Sodium [periplasm] + phosphate [periplasm] -> 3 Sodium [cytosol] + phosphate [cytosol]. PIt7ir, periplasmatic, no gene assigned.
- phosphate [extracellular space] <-> phosphate [periplasm]. hydrogenphosphate diffusion extracellular to periplasm, no gene assigned.
- (R)-Pantothenate [extracellular space] <-> (R)-Pantothenate [periplasm]. (R)-Pantothenate diffusion extracellular to periplasm, no gene assigned.
- Sodium [periplasm] + (R)-Pantothenate [periplasm] -> Sodium [cytosol] + (R)-Pantothenate [cytosol]. Pantothenate sodium symporter, periplasmatic, no gene assigned.
- H+ [cytosol] + Propionate [cytosol] <-> H+ [periplasm] + Propionate [periplasm]. Propionate transport via proton symport reversible, periplasmatic, no gene assigned.
- Propionate [extracellular space] <-> Propionate [periplasm]. propionate diffusion extracellular to periplasm, no gene assigned.
- H+ [cytosol] + Diphosphate [cytosol] -> H+ [periplasm] + Diphosphate [periplasm]. Diphosphate export via proton symport, periplasmatic, no gene assigned.
- Diphosphate [extracellular space] <-> Diphosphate [periplasm]. Diphosphate diffusion extracellular to periplasm, no gene assigned.
- Phenylpropanoate [extracellular space] <-> Phenylpropanoate [periplasm]. Phenylpropanoate diffusion extracellular to periplasm, no gene assigned.
- H+ [periplasm] + Phenylpropanoate [periplasm] <-> H+ [cytosol] + Phenylpropanoate [cytosol]. 3-phenylpropionate transport via proton symport, reversible, periplasmatic, no gene assigned.
- Probenecid Acyl Beta-D-Glucuronide [extracellular space] <-> Probenecid Acyl Beta-D-Glucuronide [periplasm]. Probenecid Acyl Beta-D-Glucuronide diffusion extracellular to periplasm, no gene assigned.
- H+ [periplasm] + Probenecid Acyl Beta-D-Glucuronide [periplasm] -> H+ [cytosol] + Probenecid Acyl Beta-D-Glucuronide [cytosol]. Glucuronate transport in via proton symport Probenecid Acyl Beta-D-Glucuronide, periplasmatic, no gene assigned.
- Probenecid [cytosol] -> Probenecid [periplasm]. beta-glucuronidase reaction product export Probenecid, periplasmatic, no gene assigned.
- Probenecid [extracellular space] <-> Probenecid [periplasm]. Probenecid diffusion extracellular to periplasm, no gene assigned.
- Prontosil Glucuronide [extracellular space] <-> Prontosil Glucuronide [periplasm]. Prontosil Glucuronide diffusion extracellular to periplasm, no gene assigned.
- H+ [periplasm] + Prontosil Glucuronide [periplasm] -> H+ [cytosol] + Prontosil Glucuronide [cytosol]. Glucuronate transport in via proton symport Prontosil Glucuronide, periplasmatic, no gene assigned.
- Prontosil [cytosol] -> Prontosil [periplasm]. beta-glucuronidase reaction product export Prontosil, periplasmatic, no gene assigned.
- Prontosil [extracellular space] <-> Prontosil [periplasm]. Prontosil diffusion extracellular to periplasm, no gene assigned.
- Propranolol Glucuronide [extracellular space] <-> Propranolol Glucuronide [periplasm]. Propranolol Glucuronide diffusion extracellular to periplasm, no gene assigned.
- H+ [periplasm] + Propranolol Glucuronide [periplasm] -> H+ [cytosol] + Propranolol Glucuronide [cytosol]. Glucuronate transport in via proton symport Propranolol Glucuronide, periplasmatic, no gene assigned.
- Propranolol [cytosol] -> Propranolol [periplasm]. beta-glucuronidase reaction product export Propranolol, periplasmatic, no gene assigned.
- Propranolol [extracellular space] <-> Propranolol [periplasm]. Propranolol diffusion extracellular to periplasm, no gene assigned.
- L-proline [extracellular space] <-> L-proline [periplasm]. L-proline diffusion extracellular to periplasm, no gene assigned.
- L-proline [periplasm] <-> L-proline [cytosol]. Transport of Proline via Pat4, periplasmatic, no gene assigned.
- ATP [cytosol] + H2O [cytosol] + L-proline [periplasm] -> ADP [cytosol] + H+ [cytosol] + phosphate [cytosol] + L-proline [cytosol]. L-proline transport via ABC system, periplasmatic, no gene assigned.
- H+ [periplasm] + L-proline [periplasm] -> H+ [cytosol] + L-proline [cytosol]. L proline transport in via proton symport, periplasmatic, no gene assigned.
- Sodium [periplasm] + L-proline [periplasm] -> Sodium [cytosol] + L-proline [cytosol]. Na+/Proline-L Symporter, periplasmatic, no gene assigned.
- Paroxetine Mii Glucuronide [extracellular space] <-> Paroxetine Mii Glucuronide [periplasm]. Paroxetine Mii Glucuronide diffusion extracellular to periplasm, no gene assigned.
- H+ [periplasm] + Paroxetine Mii Glucuronide [periplasm] -> H+ [cytosol] + Paroxetine Mii Glucuronide [cytosol]. Glucuronate transport in via proton symport Paroxetine Mii Glucuronide, periplasmatic, no gene assigned.
- Paroxetine Mii [cytosol] -> Paroxetine Mii [periplasm]. beta-glucuronidase reaction product export Paroxetine Mii, periplasmatic, no gene assigned.
- Paroxetine Mii [extracellular space] <-> Paroxetine Mii [periplasm]. Paroxetine Mii diffusion extracellular to periplasm, no gene assigned.
- Paroxetine Mi Glucuronide [extracellular space] <-> Paroxetine Mi Glucuronide [periplasm]. Paroxetine Mi Glucuronide diffusion extracellular to periplasm, no gene assigned.
- H+ [periplasm] + Paroxetine Mi Glucuronide [periplasm] -> H+ [cytosol] + Paroxetine Mi Glucuronide [cytosol]. Glucuronate transport in via proton symport Paroxetine Mi Glucuronide, periplasmatic, no gene assigned.
- Paroxetine Mi [cytosol] -> Paroxetine Mi [periplasm]. beta-glucuronidase reaction product export Paroxetine Mi, periplasmatic, no gene assigned.
- Paroxetine Mi [extracellular space] <-> Paroxetine Mi [periplasm]. Paroxetine Mi diffusion extracellular to periplasm, no gene assigned.
- pitavastatin-glucuronide [extracellular space] <-> pitavastatin-glucuronide [periplasm]. pitavastatin-glucuronide diffusion extracellular to periplasm, no gene assigned.
- H+ [periplasm] + pitavastatin-glucuronide [periplasm] -> H+ [cytosol] + pitavastatin-glucuronide [cytosol]. Glucuronate transport in via proton symport pitavastatin-glucuronide, periplasmatic, no gene assigned.
- pitavastatin [cytosol] -> pitavastatin [periplasm]. beta-glucuronidase reaction product export pitavastatin, periplasmatic, no gene assigned.
- pitavastatin [extracellular space] <-> pitavastatin [periplasm]. pitavastatin diffusion extracellular to periplasm, no gene assigned.
- pravastatin glucuronide [extracellular space] <-> pravastatin glucuronide [periplasm]. pravastatin glucuronide diffusion extracellular to periplasm, no gene assigned.
- H+ [periplasm] + pravastatin glucuronide [periplasm] -> H+ [cytosol] + pravastatin glucuronide [cytosol]. Glucuronate transport in via proton symport pravastatin glucuronide, periplasmatic, no gene assigned.
- pravastatin [cytosol] -> pravastatin [periplasm]. beta-glucuronidase reaction product export pravastatin, periplasmatic, no gene assigned.
- pravastatin [extracellular space] <-> pravastatin [periplasm]. pravastatin diffusion extracellular to periplasm, no gene assigned.
- Pyridoxamine [extracellular space] <-> Pyridoxamine [periplasm]. Pyridoxamine diffusion extracellular to periplasm, no gene assigned.
- ATP [cytosol] + H2O [cytosol] + Pyridoxamine [periplasm] -> ADP [cytosol] + H+ [cytosol] + phosphate [cytosol] + Pyridoxamine [cytosol]. Pyridoxamine transport via ECF transporter, periplasmatic, no gene assigned.
- Pyridoxine [extracellular space] <-> Pyridoxine [periplasm]. Pyridoxine diffusion extracellular to periplasm, no gene assigned.
- ATP [cytosol] + H2O [cytosol] + Pyridoxine [periplasm] -> ADP [cytosol] + H+ [cytosol] + phosphate [cytosol] + Pyridoxine [cytosol]. Pyridoxine transport via ECF transporter, periplasmatic, no gene assigned.
- Pyridoxal [extracellular space] <-> Pyridoxal [periplasm]. Pyridoxal diffusion extracellular to periplasm, no gene assigned.
- ATP [cytosol] + H2O [cytosol] + Pyridoxal [periplasm] -> ADP [cytosol] + H+ [cytosol] + phosphate [cytosol] + Pyridoxal [cytosol]. Pyridoxal transport via ECF transporter, periplasmatic, no gene assigned.
- Ubiquinone-8 [extracellular space] <-> Ubiquinone-8 [periplasm]. Ubiquinone-8 diffusion extracellular to periplasm, no gene assigned.
- Lactam N-Glucuronide Of R406 [extracellular space] <-> Lactam N-Glucuronide Of R406 [periplasm]. Lactam N-Glucuronide Of R406 diffusion extracellular to periplasm, no gene assigned.
- H+ [periplasm] + Lactam N-Glucuronide Of R406 [periplasm] -> H+ [cytosol] + Lactam N-Glucuronide Of R406 [cytosol]. Glucuronate transport in via proton symport Lactam N-Glucuronide Of R406, periplasmatic, no gene assigned.
- R406 [cytosol] -> R406 [periplasm]. beta-glucuronidase reaction product export R406, periplasmatic, no gene assigned.
- R406 [extracellular space] <-> R406 [periplasm]. R406 diffusion extracellular to periplasm, no gene assigned.
- Glucuronide R529 [extracellular space] <-> Glucuronide R529 [periplasm]. Glucuronide R529 diffusion extracellular to periplasm, no gene assigned.
- H+ [periplasm] + Glucuronide R529 [periplasm] -> H+ [cytosol] + Glucuronide R529 [cytosol]. Glucuronate transport in via proton symport Glucuronide R529, periplasmatic, no gene assigned.
- R529 [cytosol] -> R529 [periplasm]. beta-glucuronidase reaction product export R529, periplasmatic, no gene assigned.
- R529 [extracellular space] <-> R529 [periplasm]. R529 diffusion extracellular to periplasm, no gene assigned.
- R788 (Fostamatinib) [extracellular space] <-> R788 (Fostamatinib) [periplasm]. R788 (Fostamatinib) diffusion extracellular to periplasm, no gene assigned.
- regorafenib-N-ß-glucuronide [extracellular space] <-> regorafenib-N-ß-glucuronide [periplasm]. regorafenib-N-?î?Ö-glucuronide diffusion extracellular to periplasm, no gene assigned.
- H+ [periplasm] + regorafenib-N-ß-glucuronide [periplasm] -> H+ [cytosol] + regorafenib-N-ß-glucuronide [cytosol]. Glucuronate transport in via proton symport regorafenib-glucuronide, periplasmatic, no gene assigned.
- Regorafenib [cytosol] -> Regorafenib [periplasm]. beta-glucuronidase reaction product export regorafenib, periplasmatic, no gene assigned.
- Regorafenib [extracellular space] <-> Regorafenib [periplasm]. Regorafenib diffusion extracellular to periplasm, no gene assigned.
- Repaglinide Acyl-Beta-D-Glucuronide [extracellular space] <-> Repaglinide Acyl-Beta-D-Glucuronide [periplasm]. Repaglinide Acyl-Beta-D-Glucuronide diffusion extracellular to periplasm, no gene assigned.
- H+ [periplasm] + Repaglinide Acyl-Beta-D-Glucuronide [periplasm] -> H+ [cytosol] + Repaglinide Acyl-Beta-D-Glucuronide [cytosol]. Glucuronate transport in via proton symport Repaglinide Acyl-Beta-D-Glucuronide, periplasmatic, no gene assigned.
- Repaglinide [cytosol] -> Repaglinide [periplasm]. beta-glucuronidase reaction product export Repaglinide, periplasmatic, no gene assigned.
- Repaglinide [extracellular space] <-> Repaglinide [periplasm]. Repaglinide diffusion extracellular to periplasm, no gene assigned.
- Riboflavin [extracellular space] <-> Riboflavin [periplasm]. Riboflavin diffusion extracellular to periplasm, no gene assigned.
- H+ [periplasm] + Riboflavin [periplasm] <-> H+ [cytosol] + Riboflavin [cytosol]. riboflavin transport in via proton symport reversible, periplasmatic, no gene assigned.
- D-ribose [extracellular space] <-> D-ribose [periplasm]. D-ribose diffusion extracellular to periplasm, no gene assigned.
- ATP [cytosol] + H2O [cytosol] + D-ribose [periplasm] -> ADP [cytosol] + H+ [cytosol] + phosphate [cytosol] + D-ribose [cytosol]. D-ribose transport via ABC system, periplasmatic (EC 3.6.3.17), no gene assigned.
- ATP [cytosol] + H2O [cytosol] + D-ribose [cytosol] -> ADP [cytosol] + H+ [cytosol] + phosphate [cytosol] + D-ribose [periplasm]. D-ribose transport out via ABC system, periplasmatic, no gene assigned.
- L-Rhamnose [extracellular space] <-> L-Rhamnose [periplasm]. L-Rhamnose diffusion extracellular to periplasm, no gene assigned.
- H+ [periplasm] + L-Rhamnose [periplasm] <-> H+ [cytosol] + L-Rhamnose [cytosol]. L-rhamnose transport via proton symport, periplasmatic, no gene assigned.
- SKF 104557 Carbamyl Glucuronide [extracellular space] <-> SKF 104557 Carbamyl Glucuronide [periplasm]. SKF 104557 Carbamyl Glucuronide diffusion extracellular to periplasm, no gene assigned.
- H+ [periplasm] + SKF 104557 Carbamyl Glucuronide [periplasm] -> H+ [cytosol] + SKF 104557 Carbamyl Glucuronide [cytosol]. Glucuronate transport in via proton symport SKF 104557 Carbamyl Glucuronide, periplasmatic, no gene assigned.
- SKF 104557 (N-Despropyl Ropinirole) [cytosol] -> SKF 104557 (N-Despropyl Ropinirole) [periplasm]. beta-glucuronidase reaction product export SKF 104557  (N-Despropyl Ropinirole), periplasmatic, no gene assigned.
- SKF 104557 (N-Despropyl Ropinirole) [extracellular space] <-> SKF 104557 (N-Despropyl Ropinirole) [periplasm]. SKF 104557  (N-Despropyl Ropinirole) diffusion extracellular to periplasm, no gene assigned.
- SKF 96990 Glucuronide [extracellular space] <-> SKF 96990 Glucuronide [periplasm]. SKF 96990 Glucuronide diffusion extracellular to periplasm, no gene assigned.
- H+ [periplasm] + SKF 96990 Glucuronide [periplasm] -> H+ [cytosol] + SKF 96990 Glucuronide [cytosol]. Glucuronate transport in via proton symport SKF 96990 Glucuronide, periplasmatic, no gene assigned.
- SKF 96990 [cytosol] -> SKF 96990 [periplasm]. beta-glucuronidase reaction product export SKF 96990, periplasmatic, no gene assigned.
- SKF 96990 [extracellular space] <-> SKF 96990 [periplasm]. SKF 96990 diffusion extracellular to periplasm, no gene assigned.
- SKF 89124 Glucuronide [extracellular space] <-> SKF 89124 Glucuronide [periplasm]. SKF 89124 Glucuronide diffusion extracellular to periplasm, no gene assigned.
- H+ [periplasm] + SKF 89124 Glucuronide [periplasm] -> H+ [cytosol] + SKF 89124 Glucuronide [cytosol]. Glucuronate transport in via proton symport SKF 89124 Glucuronide, periplasmatic, no gene assigned.
- Hydroxy Ropinirole [cytosol] -> Hydroxy Ropinirole [periplasm]. beta-glucuronidase reaction product export Hydroxy Ropinirole, periplasmatic, no gene assigned.
- Hydroxy Ropinirole [extracellular space] <-> Hydroxy Ropinirole [periplasm]. Hydroxy Ropinirole diffusion extracellular to periplasm, no gene assigned.
- rosuvastatin-glucuronide [extracellular space] <-> rosuvastatin-glucuronide [periplasm]. rosuvastatin-glucuronide diffusion extracellular to periplasm, no gene assigned.
- H+ [periplasm] + rosuvastatin-glucuronide [periplasm] -> H+ [cytosol] + rosuvastatin-glucuronide [cytosol]. Glucuronate transport in via proton symport rosuvastatin-glucuronide, periplasmatic, no gene assigned.
- rosuvastatin [cytosol] -> rosuvastatin [periplasm]. beta-glucuronidase reaction product export rosuvastatin, periplasmatic, no gene assigned.
- rosuvastatin [extracellular space] <-> rosuvastatin [periplasm]. rosuvastatin diffusion extracellular to periplasm, no gene assigned.
- R-6-Hydroxywarfarin Glucuronate [extracellular space] <-> R-6-Hydroxywarfarin Glucuronate [periplasm]. R-6-Hydroxywarfarin Glucuronate diffusion extracellular to periplasm, no gene assigned.
- R-6-Hydroxywarfarin Glucuronate [periplasm] + H+ [periplasm] -> R-6-Hydroxywarfarin Glucuronate [cytosol] + H+ [cytosol]. Glucuronate transport in via proton symport R-6-Hydroxywarfarin Glucuronate, periplasmatic, no gene assigned.
- R-6-Hydroxywarfarin [cytosol] -> R-6-Hydroxywarfarin [periplasm]. beta-glucuronidase reaction product export R-6-Hydroxywarfarin, periplasmatic, no gene assigned.
- R-6-Hydroxywarfarin [extracellular space] <-> R-6-Hydroxywarfarin [periplasm]. R-6-Hydroxywarfarin diffusion extracellular to periplasm, no gene assigned.
- R-7-Hydroxy Warfarin Glucuronate [extracellular space] <-> R-7-Hydroxy Warfarin Glucuronate [periplasm]. R-7-Hydroxy Warfarin Glucuronate diffusion extracellular to periplasm, no gene assigned.
- R-7-Hydroxy Warfarin Glucuronate [periplasm] + H+ [periplasm] -> R-7-Hydroxy Warfarin Glucuronate [cytosol] + H+ [cytosol]. Glucuronate transport in via proton symport R-7-Hydroxy Warfarin Glucuronate, periplasmatic, no gene assigned.
- R-7-Hydroxywarfarin [cytosol] -> R-7-Hydroxywarfarin [periplasm]. beta-glucuronidase reaction product export R-7-Hydroxywarfarin, periplasmatic, no gene assigned.
- R-7-Hydroxywarfarin [extracellular space] <-> R-7-Hydroxywarfarin [periplasm]. R-7-Hydroxywarfarin diffusion extracellular to periplasm, no gene assigned.
- R-8-Hydroxywarfarin Glucuronate [extracellular space] <-> R-8-Hydroxywarfarin Glucuronate [periplasm]. R-8-Hydroxywarfarin Glucuronate diffusion extracellular to periplasm, no gene assigned.
- R-8-Hydroxywarfarin Glucuronate [periplasm] + H+ [periplasm] -> R-8-Hydroxywarfarin Glucuronate [cytosol] + H+ [cytosol]. Glucuronate transport in via proton symport R-8-Hydroxywarfarin Glucuronate, periplasmatic, no gene assigned.
- R-8-Hydroxywarfarin [cytosol] -> R-8-Hydroxywarfarin [periplasm]. beta-glucuronidase reaction product export R-8-Hydroxywarfarin, periplasmatic, no gene assigned.
- R-8-Hydroxywarfarin [extracellular space] <-> R-8-Hydroxywarfarin [periplasm]. R-8-Hydroxywarfarin diffusion extracellular to periplasm, no gene assigned.
- Salicin [extracellular space] <-> Salicin [periplasm]. Salicin diffusion extracellular to periplasm, no gene assigned.
- Phosphoenolpyruvate [cytosol] + Salicin [periplasm] -> Pyruvate [cytosol] + Salicin 6-phosphate [cytosol]. salicin transport via PEP:Pyr PTS, periplasmatic, no gene assigned.
- D-glucitol [extracellular space] <-> D-glucitol [periplasm]. D-glucitol diffusion extracellular to periplasm, no gene assigned.
- Phosphoenolpyruvate [cytosol] + D-glucitol [periplasm] -> Pyruvate [cytosol] + D-Sorbitol 6-phosphate [cytosol]. D sorbitol transport via PEPPyr PTS, periplasmatic, no gene assigned.
- Sb-611855 (Intermediate Of M3) [cytosol] -> Sb-611855 (Intermediate Of M3) [periplasm]. beta-glucuronidase reaction product export Sb-611855 (Intermediate Of M3), periplasmatic, no gene assigned.
- Sb-611855 (Intermediate Of M3) [extracellular space] <-> Sb-611855 (Intermediate Of M3) [periplasm]. Sb-611855 (Intermediate Of M3) diffusion extracellular to periplasm, no gene assigned.
- Sb_Y (Intermediate Of M4) [cytosol] -> Sb_Y (Intermediate Of M4) [periplasm]. beta-glucuronidase reaction product export Sb_Y (Intermediate Of M4), periplasmatic, no gene assigned.

Subsystem: Transport, periplasmatic